Lactobacillus acidipiscis strain DSM 15353 (Tjmoutinho/Lactobacillus): Galactose metabolism
Organism: Ligilactobacillus acidipiscis
15 reactions and 22 genes.
The model file names no subsystems; reactions are grouped by the subsystem or pathway that their identifiers have in BiGG, VMH, KEGG or MetaCyc, so a group may be only a fragment of its pathway.

1. UDPglucose 4-epimerase (rxn00214_c), EC 5.1.3.2
   UDP-glucose <-> UDP-galactose  (cytosol)
   Genes: 89059_._3_._peg_._1251 or 89059_._3_._peg_._232 or 89059_._3_._peg_._924

2. UTP:alpha-D-galactose-1-phosphate uridylyltransferase (rxn00355_c), EC 2.7.7.10
   UTP + D-Galactose 1-phosphate <-> PPi + UDP-galactose  (cytosol)
   Genes: 89059_._3_._peg_._1718

3. a-galactosidase (stachyose) (rxn02596_c), EC 3.2.1.22
   H2O + Stachyose -> Galactose + Melitose  (cytosol)
   Genes: 89059_._3_._peg_._1887

4. melibiose galactohydrolase (rxn00817_c), EC 3.2.1.22
   H2O + Melibiose <-> D-Glucose + Galactose  (cytosol)
   Genes: 89059_._3_._peg_._1887

5. ATP:D-galactose 1-phosphotransferase (rxn00808_c), EC 2.7.1.6
   ATP + Galactose <-> ADP + H+ + D-Galactose 1-phosphate  (cytosol)
   Genes: 89059_._3_._peg_._1719

6. Raffinose galactohydrolase (rxn00818_c), EC 3.2.1.22
   H2O + Melitose -> Sucrose + Galactose  (cytosol)
   Genes: 89059_._3_._peg_._1887

7. sucrose glucohydrolase (rxn00575_c), EC 3.2.1.10, 3.2.1.20, 3.2.1.48
   H2O + Sucrose -> D-Glucose + D-Fructose  (cytosol)
   Genes: 89059_._3_._peg_._1615 or 89059_._3_._peg_._171 or 89059_._3_._peg_._200 or 89059_._3_._peg_._475

8. Lactose 6-phosphate 6-phosphogalactohydrolase (rxn02332_c), EC 3.2.1.85
   H2O + Lactose-6-phosphate -> beta-D-Glucose + 6-Phospho-D-galactose  (cytosol)
   Genes: 89059_._3_._peg_._160

9. D-Galactose 6-phosphate ketol-isomerase (rxn02318_c), EC 5.3.1.26
   6-Phospho-D-galactose <-> D-Tagatose 6-phosphate  (cytosol)
   Genes: 89059_._3_._peg_._124 or 89059_._3_._peg_._125 or (89059_._3_._peg_._399 or 89059_._3_._peg_._400)

10. UTP:D-Tagatose 6-phosphate 1-phosphotransferase (rxn02316_c), EC 2.7.1.11
   UTP + D-Tagatose 6-phosphate <-> UDP + H+ + D-Tagatose 1,6-biphosphate  (cytosol)
   Genes: 89059_._3_._peg_._1540 or 89059_._3_._peg_._2072 or 89059_._3_._peg_._609

11. CTP:D-Tagatose 6-phosphate 1-phosphotransferase (rxn02315_c), EC 2.7.1.11
   CTP + D-Tagatose 6-phosphate <-> H+ + CDP + D-Tagatose 1,6-biphosphate  (cytosol)
   Genes: 89059_._3_._peg_._1540 or 89059_._3_._peg_._2072 or 89059_._3_._peg_._609

12. ATP:D-tagatose-6-phosphate 1-phosphotransferase (rxn02314_c), EC 2.7.1.11, 2.7.1.144, 2.7.1.56
   ATP + D-Tagatose 6-phosphate <-> ADP + H+ + D-Tagatose 1,6-biphosphate  (cytosol)
   Genes: (89059_._3_._peg_._1045 and 89059_._3_._peg_._118) or 89059_._3_._peg_._227 or (89059_._3_._peg_._1540 or 89059_._3_._peg_._2072 or 89059_._3_._peg_._609) or 89059_._3_._peg_._1719

13. ITP:D-Tagatose 6-phosphate 1-phosphotransferase (rxn02317_c), EC 2.7.1.11
   ITP + D-Tagatose 6-phosphate <-> H+ + IDP + D-Tagatose 1,6-biphosphate  (cytosol)
   Genes: 89059_._3_._peg_._1540 or 89059_._3_._peg_._2072 or 89059_._3_._peg_._609

14. D-tagatose 1,6-bisphosphate D-glyceraldehyde-3-phosphate-lyase (glycerone-phosphate-forming) (rxn00787_c), EC 4.1.2.40
   D-Tagatose 1,6-biphosphate <-> Glycerone-phosphate + Glyceraldehyde3-phosphate  (cytosol)
   Genes: 89059_._3_._peg_._126

15. rxn03838 (rxn03838_c), EC 3.2.1.22
   H2O + Manninotriose -> Galactose + Melibiose  (cytosol)
   Genes: 89059_._3_._peg_._1887